One subsystem of Fischerella-sp-NIES-3754 (paromita98/RECONSTRUCTION-OF-GENOME-SCALE-METABOLIC-MODEL), a genome-scale metabolic model of an organism or community that the file does not name: 3 reactions and 3 genes.

1. 3-oxoadipate:NAD+ oxidoreductase, EC 1.3.1.32
   H+ + NADH + Maleylacetate -> NAD + 3-Oxoadipate  (cytosol)
   Genes: NZ_AP017305_1_109127_107763 or NZ_AP017305_1_5547759_5546338 or NZ_AP017305_1_5583292_5581853

2. 3-oxoadipate:NADP+ oxidoreductase, EC 1.3.1.32
   H+ + NADPH + Maleylacetate -> NADP + 3-Oxoadipate  (cytosol)
   Genes: NZ_AP017305_1_109127_107763 or NZ_AP017305_1_5547759_5546338 or NZ_AP017305_1_5583292_5581853

3. maleylacetate reductase, EC 1.3.1.32
   H+ + NADH + 5-Methylmaleylacetate -> NAD + 2-Methyl-3-oxoadipate  (cytosol)
   Genes: NZ_AP017305_1_109127_107763 or NZ_AP017305_1_5547759_5546338 or NZ_AP017305_1_5583292_5581853

Subsystem: 4-nitrophenol degradation II